A KEGG organism pathway
Organism: Moraxella sp. K23 (Prokaryotes > Bacteria > other Gammaproteobacteria > Moraxella)
Derived from the reference map by orthology, which does not show that the pathway is active here.
Only part of this genome's gene assignments is listed here.

Genes:
* petA (MOXK23_13430): ubiquinol-cytochrome c reductase iron-sulfur subunit [K00411; EC 7.1.1.8]
* speF (MOXK23_15780): ornithine decarboxylase [K01581; EC 4.1.1.17]

Name of this pathway: Efferocytosis - Moraxella sp. K23
KEGG pathway morx04148
Class: Cellular Processes > Transport and catabolism
